2015_05_07_model (marichards/methanococcus): Valine, leucine and isoleucine biosynthesis
Organism: an organism or community that the file does not name
15 reactions and 10 genes.
The model file names no subsystems; reactions are grouped by the subsystem or pathway that their identifiers have in BiGG, VMH, KEGG or MetaCyc, so a group may be only a fragment of its pathway.

1. 3-Carboxy-3-hydroxy-4-methylpentanoate 3-methyl-2-oxobutanoate-lyase (rxn00902_c0), EC 2.3.3.13, 4.1.3.12
   Acetyl-CoA + H2O + 3-Methyl-2-oxobutanoate -> H + CoA + 2-Isopropylmalate  (cytosol)
   Genes: mmp1063
   KEGG R01213

2. 2-Isopropylmalate hydro-lyase (rxn02789_c0), EC 4.2.1.33
   2-Isopropylmalate <-> H2O + 2-Isopropylmaleate  (cytosol)
   Genes: mmp0136 or mmp1149
   KEGG R03968

3. 3-Isopropylmalate hydro-lyase (rxn02811_c0), EC 4.2.1.33
   3-Isopropylmalate <-> H2O + 2-Isopropylmaleate  (cytosol)
   Genes: mmp1149 and mmp0136
   KEGG R04001

4. (R)-2,3-Dihydroxy-3-methylpentanoate hydro-lyase (rxn03437_c0), EC 4.2.1.9
   2_3-Dihydroxy-3-methylvalerate -> H2O + 3MOP  (cytosol)
   Genes: mmp0318
   KEGG R05070

5. 3-Isopropylmalate:NAD+ oxidoreductase (rxn03062_c0), EC 1.1.1.85
   NAD + 3-Isopropylmalate <-> H + NADH + 2-isopropyl-3-oxosuccinate  (cytosol)
   Genes: mmp0539
   KEGG R04426

6. 2-Oxo-4-methyl-3-carboxypentanoate decarboxylation (rxn01208_c0)
   H + 2-isopropyl-3-oxosuccinate -> CO2 + 4MOP  (cytosol)
   KEGG R01652

7. (R)-2,3-Dihydroxy-3-methylpentanoate:NADP+ oxidoreductase (rxn03435_c0), EC 1.1.1.86
   NADP + 2_3-Dihydroxy-3-methylvalerate <-> H + NADPH + R-3-Hydroxy-3-methyl-2-oxopentanoate  (cytosol)
   Genes: mmp0654
   KEGG R05068

8. (S)-2-Aceto-2-hydroxybutanoate:NADP+ oxidoreductase (isomerizing) (rxn03436_c0), EC 1.1.1.86, 5.4.99.3
   2-Aceto-2-hydroxybutanoate <-> R-3-Hydroxy-3-methyl-2-oxopentanoate  (cytosol)
   Genes: mmp0654
   KEGG R05069

9. 2-Acetolactate methylmutase (rxn02187_c0), EC 5.4.99.3, 1.1.1.86
   ALCTT <-> 2-Oxo-3-hydroxyisovalerate  (cytosol)
   Genes: mmp0654
   KEGG R05071

10. (R)-2,3-Dihydroxy-3-methylbutanoate:NADP+ oxidoreductase (rxn03068_c0), EC 1.1.1.86
   NADP + 2_3-Dihydroxy-isovalerate <-> H + NADPH + 2-Oxo-3-hydroxyisovalerate  (cytosol)
   Genes: mmp0654
   KEGG R04440

11. Citramalate_synthase (rxn05109_c0), EC 2.3.3.-, 2.3.1.182
   Acetyl-CoA + H2O + Pyruvate -> H + CoA + Citramalate  (cytosol)
   Genes: mmp1018
   KEGG R07399

12. (R)-2-Methylmalate hydro-lyase (rxn02749_c0), EC 4.2.1.35
   Citramalate <-> H2O + Citraconate  (cytosol)
   Genes: mmp1149
   KEGG R03896

13. Isopropylmalate_isomerase (rxn02751_c0)
   2 H + H2O + Citraconate <-> H2 + D-erythro-3-methylmalate  (cytosol)
   Genes: mmp1480
   KEGG R03898

14. Methylmalate_dehydrogenase (rxn00735_c0), EC 1.1.1.85
   NAD + H2 + D-erythro-3-methylmalate <-> 2 H + CO2 + NADH + 2-Oxobutyrate  (cytosol)
   Genes: mmp0539
   KEGG R00994

15. 2-aceto-2-hydroxybutanoate synthase (rxn08043_c0), EC 4.1.3.18
   H + Pyruvate + 2-Oxobutyrate -> CO2 + 2-Aceto-2-hydroxybutanoate  (cytosol)
   Genes: mmp0650 or mmp0651
   KEGG R08648

Genes: mmp1063, mmp0318, mmp0539, mmp0654, mmp0136, mmp1149, mmp1018, mmp1480, mmp0650, mmp0651